One subsystem of AGORA 1.03 Campylobacter rectus RM3267, a genome-scale metabolic model of Campylobacter rectus RM3267: 8 reactions and 9 genes.

- 5-amino-1-(5-phospho-D-ribosyl)imidazole + H2O → 4-Amino-5-hydroxymethyl-2-methylpyrimidine + glycolaldehyde + 0.5 O2 + phosphate in the cytosol. 4-amino-5-hydroxymethyl-2-methylpyrimidine synthetase, encoded by g.2258.peg.799.
- 4-Amino-5-hydroxymethyl-2-methylpyrimidine + ATP → 4-Amino-2-methyl-5-phosphomethylpyrimidine + ADP + H+ in the cytosol. hydroxymethylpyrimidine kinase (ATP) (EC 2.7.1.49), encoded by 553218.4.peg.1312 or 553218.4.peg.282 or 553218.4.peg.59.
- 4-Amino-2-methyl-5-phosphomethylpyrimidine + ATP → 2-Methyl-4-amino-5-hydroxymethylpyrimidine diphosphate + ADP in the cytosol. phosphomethylpyrimidine kinase (EC 2.7.4.7), encoded by 553218.4.peg.1312 or 553218.4.peg.282 or 553218.4.peg.59.
- 2-Methyl-4-amino-5-hydroxymethylpyrimidine diphosphate + 4-Methyl-5-(2-phosphoethyl)-thiazole + H+ → Diphosphate + Thiamin monophosphate in the cytosol. thiamine-phosphate diphosphorylase (EC 2.5.1.3), encoded by 553218.4.peg.1311 or 553218.4.peg.2626.
- ATP + Thiamin monophosphate → ADP + Thiamine diphosphate in the cytosol. thiamine-phosphate kinase (EC 2.7.4.16), encoded by g.2258.peg.1637.
- 5-amino-1-(5-phospho-D-ribosyl)imidazole + H2O + NAD+ → 4-Amino-2-methyl-5-phosphomethylpyrimidine + 2 Formate + 3 H+ + NADH in the cytosol. 4-amino-2-methyl-5-phosphomethylpyrimidine synthetase, encoded by 553218.4.peg.1040.
- ATP + L-cysteine + 1-deoxy-D-xylulose 5-phosphate + L-tyrosine → 4-Hydroxy-benzyl alcohol + 4-Methyl-5-(2-phosphoethyl)-thiazole + L-alanine + AMP + CO2 + H2O + H+ + Diphosphate in the cytosol. thiazole phosphate synthesis, encoded by 553218.4.peg.2619.
- ATP + Thiamin → ADP + H+ + Thiamin monophosphate in the cytosol. thiamine kinase (EC 2.7.1.89), no gene assigned.

Genes: g.2258.peg.799, 553218.4.peg.1040, 553218.4.peg.1312, 553218.4.peg.282, 553218.4.peg.59, 553218.4.peg.2619, g.2258.peg.1637, 553218.4.peg.1311, 553218.4.peg.2626

Subsystem: Thiamine metabolism